1262751.0 (lanl/friendlyNets): Lipopolysaccharide biosynthesis
Organism: Bacteroides sp. CAG:770
18 reactions and 11 genes.
The model file names no subsystems; reactions are grouped by the subsystem or pathway that their identifiers have in BiGG, VMH, KEGG or MetaCyc, so a group may be only a fragment of its pathway.

reaction | equation | compartment | EC | gene rule | PMID
(R)-3-Hydroxytetradecanoly-[acyl-carrier-protein]:UDP-N-acetyl-glucosamine 3-O-(3-hydroxytetradecanoyl)transferase | UDP-N-acetylglucosamine + H+ + HMA => UDP-3-O-(beta-hydroxymyristoyl)-N-acetylglucosamine + ACP | cytosol | 2.3.1.129 | CDC65805.1 or CDC64011.1 or CDC66265.1 | -
UDP-3-O-[(3R)-3-hydroxymyristoyl]-N-acetylglucosamine amidohydrolase | UDP-3-O-(beta-hydroxymyristoyl)-N-acetylglucosamine + H2O <=> Acetate + UDP-3-O-(beta-hydroxymyristoyl)-D-glucosamine | cytosol | 3.5.1.108 | CDC66264.1 | -
(3R)-3-hydroxymyristoyl-[acyl-carrier protein]:UDP-3-O-[(3R)-3-hydroxymyristoyl]-alpha-D-glucosamine N-acetyltransferase | UDP-3-O-(beta-hydroxymyristoyl)-D-glucosamine + HMA => UDP-2,3-bis(3-hydroxytetradecanoyl)glucosamine + ACP | cytosol | 2.3.1.191 | CDC66263.1 | -
UDP-2,3-bis(3-hydroxytetradecanoyl)glucosamine:2,3-bis-(3-hydroxytetradecanoyl)-alpha-D-glucosaminyl-1-phosphate 2,3-bis(3-hydroxytetradecanoyl)-glucosaminyltransferase | UDP-2,3-bis(3-hydroxytetradecanoyl)glucosamine + Lipid X <=> UDP + Lipid A disaccharide | cytosol | 2.4.1.182 | CDC65842.1 or CDC63389.1 | -
ATP:2,3,2',3'-tetrakis(3-hydroxytetradecanoyl)-D-glucosaminyl-beta-D-1,6-glucosaminyl-alpha-phosphate 4-O'-phosphotransferase | Lipid A disaccharide + ATP => Lipid IV(A) + ADP + H+ | cytosol | 2.7.1.130 | CDC62945.1 | -
CMP-3-deoxy-D-manno-oct-2-ulosonate:lipid IVA 3-deoxy-D-manno-oct-2-ulosonate transferase | CMP-KDO + Lipid IV(A) => CMP + H+ + KDO-lipid IV(A) | cytosol | 2.4.99.12 | - | -
CMP-3-deoxy-D-manno-oct-2-ulosonate:(KDO)-lipid IVA 3-deoxy-D-manno-oct-2-ulosonate transferase | KDO-lipid IV(A) + CMP-KDO => CMP + H+ + kdo2-lipid iva | cytosol | 2.4.99.13 | - | -
Endotoxin Synthesis (lauroyl transferase) | kdo2-lipid iva + Dodecanoyl-ACP => Lauroyl-KDO2-lipid IV(A) + ACP | cytosol | 2.3.1.-, 2.3.1.241 | CDC64134.1 | -
Endotoxin Synthesis (myristoyl transferase) | Lauroyl-KDO2-lipid IV(A) + Myristoyl-ACP => kdo2-lipid a + ACP | cytosol | 2.3.1.- | - | -
UDP-2,3-bis[(3R)-3-hydroxymyristoyl]-alpha-D-glucosamine 2,3-bis[(3R)-3-hydroxymyristoyl]-beta-D-glucosaminyl 1-phosphate phosphohydrolase | H2O + UDP-2,3-bis(3-hydroxytetradecanoyl)glucosamine => 2 H+ + UMP + Lipid X | cytosol | 3.6.1.54 | CDC66228.1 | -
phosphoenolpyruvate:D-arabinose-5-phosphate C-(1-carboxyvinyl)transferase (phosphate-hydrolysing, 2-carboxy-2-oxoethyl-forming) | H2O + Phosphoenolpyruvate + D-Arabinose5-phosphate => Phosphate + 3-Deoxy-D-manno-octulosonate8-phosphate | cytosol | 2.5.1.55, 4.1.2.16 | - | -
3-Deoxy-D-manno-octulosonate-8-phosphate 8-phosphohydrolase | 3-Deoxy-D-manno-octulosonate8-phosphate + H2O => KDO + Phosphate | cytosol | 3.1.3.45 | CDC63409.1 | -
CTP:3-deoxy-D-manno-octulosonate cytidylyltransferase | CTP + KDO => PPi + H+ + CMP-KDO | cytosol | 2.7.7.38 | - | -
D-glycero-beta-D-manno-heptose-7-phosphate aldose-ketose-isomerase | Sedoheptulose7-phosphate => D-Glycero-D-manno-heptose7-phosphate | cytosol | 5.3.1.28 | - | -
ATP:D-glycero-beta-D-manno-heptose 7-phosphate 1-phosphotransferase | D-Glycero-D-manno-heptose7-phosphate + ATP => D-Glycero-D-manno-heptose1-7-bisphosphate + ADP + H+ | cytosol | 2.7.1.167 | - | -
D-glycero-beta-D-manno-heptose 1,7-bisphosphate 7-phosphohydrolase | H2O + D-Glycero-D-manno-heptose1-7-bisphosphate => D-Glycero-D-manno-heptose1-phosphate + Phosphate | cytosol | 3.1.3.82 | - | -
ATP:D-glycero-beta-D-manno-heptose 1-phosphate adenylyltransferase | ATP + D-Glycero-D-manno-heptose1-phosphate => ADP-D-glycero-D-manno-heptose + PPi | cytosol | 2.7.7.70 | - | -
ADP-D-glycero-D-manno-heptose 6-epimerase | ADP-D-glycero-D-manno-heptose => ADP-L-glycero-D-manno-heptose | cytosol | 5.1.3.20 | - | -